Biosynthesis of secondary metabolites - Clavibacter michiganensis subsp. michiganensis (part 1 of 2)
KEGG pathway cmi01110
Organism: Clavibacter michiganensis subsp. michiganensis (Prokaryotes > Bacteria > Actinomycetota > Clavibacter)
The steps and any description are KEGG's general ones. This genome's genes are matched to them by orthology.
Class: Pathway map

## Valine/isoleucine biosynthesis, pyruvate => valine / 2-oxobutanoate => isoleucine (module M00019, complete in this genome)
1. Pyruvate <=> (S)-2-Acetolactate. (S)-2-Acetolactate + CO2 <=> 2 Pyruvate (R00226, EC 2.2.1.6). Catalysed by acetolactate synthase I/II/III large subunit: ilvG (CMM_0682), ilvB (CMM_1094); acetolactate synthase I/III small subunit: ilvH (CMM_1095).
2. (S)-2-Acetolactate <=> 3-Hydroxy-3-methyl-2-oxobutanoic acid (R05071, EC 1.1.1.86). Catalysed by ketol-acid reductoisomerase: ilvC (CMM_1096).
3. 3-Hydroxy-3-methyl-2-oxobutanoic acid <=> (R)-2,3-Dihydroxy-3-methylbutanoate. (R)-2,3-Dihydroxy-3-methylbutanoate + NADP+ <=> 3-Hydroxy-3-methyl-2-oxobutanoic acid + NADPH + H+ (R04440, EC 1.1.1.86). Catalysed by ketol-acid reductoisomerase: ilvC.
- Alternative to steps 2-3: (S)-2-Acetolactate => (R)-2,3-Dihydroxy-3-methylbutanoate. (R)-2,3-Dihydroxy-3-methylbutanoate + NADP+ <=> (S)-2-Acetolactate + NADPH + H+ (R04439, EC 1.1.1.86). Catalysed by ketol-acid reductoisomerase: ilvC.
4. (R)-2,3-Dihydroxy-3-methylbutanoate <=> 3-Methyl-2-oxobutanoic acid. (R)-2,3-Dihydroxy-3-methylbutanoate <=> 3-Methyl-2-oxobutanoic acid + H2O (R04441, EC 4.2.1.9). Catalysed by dihydroxy-acid dehydratase: ilvD (CMM_1093).
5. 3-Methyl-2-oxobutanoic acid <=> L-Valine. L-Valine + 2-Oxoglutarate <=> 3-Methyl-2-oxobutanoic acid + L-Glutamate (R01214, EC 2.6.1.42). Catalysed by branched-chain amino acid aminotransferase: ilvE (CMM_1105).
6. New starting compound: 2-Oxobutanoate <=> (S)-2-Aceto-2-hydroxybutanoate. Pyruvate + 2-Oxobutanoate <=> (S)-2-Aceto-2-hydroxybutanoate + CO2 (R08648, EC 2.2.1.6). Catalysed by acetolactate synthase I/II/III large subunit: ilvG, ilvB; acetolactate synthase I/III small subunit: ilvH.
7. (S)-2-Aceto-2-hydroxybutanoate <=> (R)-3-Hydroxy-3-methyl-2-oxopentanoate (R05069, EC 1.1.1.86). Catalysed by ketol-acid reductoisomerase: ilvC.
8. (R)-3-Hydroxy-3-methyl-2-oxopentanoate <=> (R)-2,3-Dihydroxy-3-methylpentanoate. (R)-2,3-Dihydroxy-3-methylpentanoate + NADP+ <=> (R)-3-Hydroxy-3-methyl-2-oxopentanoate + NADPH + H+ (R05068, EC 1.1.1.86). Catalysed by ketol-acid reductoisomerase: ilvC.
9. (R)-2,3-Dihydroxy-3-methylpentanoate <=> (S)-3-Methyl-2-oxopentanoic acid. (R)-2,3-Dihydroxy-3-methylpentanoate <=> (S)-3-Methyl-2-oxopentanoic acid + H2O (R05070, EC 4.2.1.9). Catalysed by dihydroxy-acid dehydratase: ilvD.
10. (S)-3-Methyl-2-oxopentanoic acid <=> L-Isoleucine. L-Isoleucine + 2-Oxoglutarate <=> (S)-3-Methyl-2-oxopentanoic acid + L-Glutamate (R02199, EC 2.6.1.42). Catalysed by branched-chain amino acid aminotransferase: ilvE.

## Histidine biosynthesis, PRPP => histidine (module M00026, complete in this genome)
1. 5-Phospho-alpha-D-ribose 1-diphosphate <=> 1-(5-Phospho-D-ribosyl)-ATP. 1-(5-Phospho-D-ribosyl)-ATP + Diphosphate <=> ATP + 5-Phospho-alpha-D-ribose 1-diphosphate (R01071, EC 2.4.2.17). Catalysed by ATP phosphoribosyltransferase: hisG (CMM_1770).
2. 1-(5-Phospho-D-ribosyl)-ATP <=> Phosphoribosyl-AMP. 1-(5-Phospho-D-ribosyl)-ATP + H2O <=> Phosphoribosyl-AMP + Diphosphate (R04035, EC 3.6.1.31). Catalysed by phosphoribosyl-ATP pyrophosphohydrolase: hisE (CMM_1771).
3. Phosphoribosyl-AMP <=> 5-(5-Phospho-D-ribosylaminoformimino)-1-(5-phosphoribosyl)-imidazole-4-carboxamide. Phosphoribosyl-AMP + H2O <=> 5-(5-Phospho-D-ribosylaminoformimino)-1-(5-phosphoribosyl)-imidazole-4-carboxamide (R04037, EC 3.5.4.19). Catalysed by phosphoribosyl-AMP cyclohydrolase: hisI (CMM_1768).
4. 5-(5-Phospho-D-ribosylaminoformimino)-1-(5-phosphoribosyl)-imidazole-4-carboxamide <=> N-(5'-Phospho-D-1'-ribulosylformimino)-5-amino-1-(5''-phospho-D-ribosyl)-4-imidazolecarboxamide (R04640, EC 5.3.1.16). Catalysed by phosphoribosyl isomerase A: hisA (CMM_2014).
5. N-(5'-Phospho-D-1'-ribulosylformimino)-5-amino-1-(5''-phospho-D-ribosyl)-4-imidazolecarboxamide <=> D-erythro-1-(Imidazol-4-yl)glycerol 3-phosphate. N-(5'-Phospho-D-1'-ribulosylformimino)-5-amino-1-(5''-phospho-D-ribosyl)-4-imidazolecarboxamide + L-Glutamine <=> D-erythro-1-(Imidazol-4-yl)glycerol 3-phosphate + 1-(5'-Phosphoribosyl)-5-amino-4-imidazolecarboxamide + L-Glutamate (R04558, EC 4.3.2.10). Catalysed by imidazole glycerol-phosphate synthase subunit HisF: hisF (CMM_1769); imidazole glycerol-phosphate synthase subunit HisH: hisH (CMM_2015).
6. D-erythro-1-(Imidazol-4-yl)glycerol 3-phosphate <=> 3-(Imidazol-4-yl)-2-oxopropyl phosphate. D-erythro-1-(Imidazol-4-yl)glycerol 3-phosphate <=> 3-(Imidazol-4-yl)-2-oxopropyl phosphate + H2O (R03457, EC 4.2.1.19). Catalysed by imidazoleglycerol-phosphate dehydratase: hisB (CMM_2016).
7. 3-(Imidazol-4-yl)-2-oxopropyl phosphate <=> L-Histidinol phosphate. L-Histidinol phosphate + 2-Oxoglutarate <=> 3-(Imidazol-4-yl)-2-oxopropyl phosphate + L-Glutamate (R03243, EC 2.6.1.9). Catalysed by histidinol-phosphate aminotransferase: hisC1 (CMM_1509), hisC2 (CMM_2945).
8. L-Histidinol phosphate <=> L-Histidinol. L-Histidinol phosphate + H2O <=> L-Histidinol + Orthophosphate (R03013, EC 3.1.3.15). Catalysed by histidinol-phosphatase: CMM_1316.
9. L-Histidinol <=> L-Histidinal. L-Histidinol + NAD+ <=> L-Histidinal + NADH + H+ (R03012, EC 1.1.1.23). Catalysed by histidinol dehydrogenase: hisD (CMM_1848).
10. L-Histidinal <=> L-Histidine. L-Histidinal + H2O + NAD+ <=> L-Histidine + NADH + H+ (R01163, EC 1.1.1.23). Catalysed by histidinol dehydrogenase: hisD.

## C5 isoprenoid biosynthesis, non-mevalonate pathway (module M00096, complete in this genome)
1. D-Glyceraldehyde 3-phosphate + Pyruvate <=> 1-Deoxy-D-xylulose 5-phosphate. Pyruvate + D-Glyceraldehyde 3-phosphate <=> 1-Deoxy-D-xylulose 5-phosphate + CO2 (R05636, EC 2.2.1.7). Catalysed by 1-deoxy-D-xylulose-5-phosphate synthase: dxsA (CMM_1660).
2. 1-Deoxy-D-xylulose 5-phosphate <=> 2-C-Methyl-D-erythritol 4-phosphate. 2-C-Methyl-D-erythritol 4-phosphate + NADP+ <=> 1-Deoxy-D-xylulose 5-phosphate + NADPH + H+ (R05688, EC 1.1.1.267). Catalysed by 1-deoxy-D-xylulose-5-phosphate reductoisomerase: dxrA (CMM_2160).
3. 2-C-Methyl-D-erythritol 4-phosphate <=> 4-(Cytidine 5'-diphospho)-2-C-methyl-D-erythritol. 2-C-Methyl-D-erythritol 4-phosphate + CTP <=> 4-(Cytidine 5'-diphospho)-2-C-methyl-D-erythritol + Diphosphate (R05633, EC 2.7.7.60). Catalysed by 2-C-methyl-D-erythritol 4-phosphate cytidylyltransferase / 2-C-methyl-D-erythritol 2,4-cyclodiphosphate synthase: ispDF (CMM_2489).
4. 4-(Cytidine 5'-diphospho)-2-C-methyl-D-erythritol <=> 2-Phospho-4-(cytidine 5'-diphospho)-2-C-methyl-D-erythritol. 4-(Cytidine 5'-diphospho)-2-C-methyl-D-erythritol + ATP <=> 2-Phospho-4-(cytidine 5'-diphospho)-2-C-methyl-D-erythritol + ADP (R05634, EC 2.7.1.148). Catalysed by 4-diphosphocytidyl-2-C-methyl-D-erythritol kinase: ispE (CMM_2367).
5. 2-Phospho-4-(cytidine 5'-diphospho)-2-C-methyl-D-erythritol <=> 2-C-Methyl-D-erythritol 2,4-cyclodiphosphate. 2-Phospho-4-(cytidine 5'-diphospho)-2-C-methyl-D-erythritol <=> 2-C-Methyl-D-erythritol 2,4-cyclodiphosphate + CMP (R05637, EC 4.6.1.12). Catalysed by 2-C-methyl-D-erythritol 4-phosphate cytidylyltransferase / 2-C-methyl-D-erythritol 2,4-cyclodiphosphate synthase: ispDF.
6. 2-C-Methyl-D-erythritol 2,4-cyclodiphosphate <=> 1-Hydroxy-2-methyl-2-butenyl 4-diphosphate. 2-C-Methyl-D-erythritol 2,4-cyclodiphosphate + 2 Reduced ferredoxin <=> 1-Hydroxy-2-methyl-2-butenyl 4-diphosphate + H2O + 2 Oxidized ferredoxin (R08689, EC 1.17.7.1). Catalysed by (E)-4-hydroxy-3-methylbut-2-enyl-diphosphate synthase: CMM_2156. Alternatively: 1-Hydroxy-2-methyl-2-butenyl 4-diphosphate + H2O + Oxidized flavodoxin <=> 2-C-Methyl-D-erythritol 2,4-cyclodiphosphate + Reduced flavodoxin (R10859, EC 1.17.7.3). Catalysed by (E)-4-hydroxy-3-methylbut-2-enyl-diphosphate synthase: CMM_2156.
7. 1-Hydroxy-2-methyl-2-butenyl 4-diphosphate <=> Isopentenyl diphosphate. 1-Hydroxy-2-methyl-2-butenyl 4-diphosphate + 2 Reduced ferredoxin + 2 H+ <=> Isopentenyl diphosphate + 2 Oxidized ferredoxin + H2O (R05884, EC 1.17.7.4). Catalysed by 4-hydroxy-3-methylbut-2-en-1-yl diphosphate reductase: ispH (CMM_2228).
8. Isopentenyl diphosphate <=> Dimethylallyl diphosphate (R01123, EC 5.3.3.2). Catalysed by isopentenyl-diphosphate Delta-isomerase: idiA (CMM_2889).

## Threonine biosynthesis, aspartate => homoserine => threonine (module M00018, complete in this genome)
1. L-Aspartate <=> 4-Phospho-L-aspartate. ATP + L-Aspartate <=> ADP + 4-Phospho-L-aspartate (R00480, EC 2.7.2.4). Catalysed by aspartate kinase: lysC (CMM_0902).
2. 4-Phospho-L-aspartate <=> L-Aspartate 4-semialdehyde. L-Aspartate 4-semialdehyde + Orthophosphate + NADP+ <=> 4-Phospho-L-aspartate + NADPH + H+ (R02291, EC 1.2.1.11). Catalysed by aspartate-semialdehyde dehydrogenase: asdA (CMM_0903).
3. L-Aspartate 4-semialdehyde <=> L-Homoserine. L-Homoserine + NAD+ <=> L-Aspartate 4-semialdehyde + NADH + H+ (R01773, EC 1.1.1.3). Catalysed by homoserine dehydrogenase: thrA (CMM_1153). Alternatively: L-Homoserine + NADP+ <=> L-Aspartate 4-semialdehyde + NADPH + H+ (R01775, EC 1.1.1.3). Catalysed by homoserine dehydrogenase: thrA.
4. L-Homoserine <=> O-Phospho-L-homoserine. ATP + L-Homoserine <=> ADP + O-Phospho-L-homoserine (R01771, EC 2.7.1.39). Catalysed by homoserine kinase: thrB (CMM_1155).
5. O-Phospho-L-homoserine <=> L-Threonine. O-Phospho-L-homoserine + H2O <=> L-Threonine + Orthophosphate (R01466, EC 4.2.3.1). Catalysed by threonine synthase: thrC (CMM_1154).

## Ornithine-ammonia cycle (module M00978, complete in this genome)
1. Ammonia <=> L-Glutamine. ATP + L-Glutamate + Ammonia <=> ADP + Orthophosphate + L-Glutamine (R00253, EC 6.3.1.2). Catalysed by glutamine synthetase: glnA2 (CMM_1634), glnA1 (CMM_1636).
2. L-Glutamine <=> Carbamoyl phosphate. 2 ATP + L-Glutamine + HCO3- + H2O <=> 2 ADP + Orthophosphate + L-Glutamate + Carbamoyl phosphate (R00575, EC 6.3.5.5). Catalysed by carbamoyl-phosphate synthase large subunit: carB (CMM_1782); carbamoyl-phosphate synthase small subunit: carA (CMM_1783).
3. Carbamoyl phosphate <=> L-Citrulline. Carbamoyl phosphate + L-Ornithine <=> Orthophosphate + L-Citrulline (R01398, EC 2.1.3.3). Catalysed by ornithine carbamoyltransferase: argF (CMM_1997).
4. L-Citrulline <=> N-(L-Arginino)succinate. ATP + L-Citrulline + L-Aspartate <=> AMP + Diphosphate + N-(L-Arginino)succinate (R01954, EC 6.3.4.5). Catalysed by argininosuccinate synthase: argG (CMM_1996).
5. N-(L-Arginino)succinate <=> L-Arginine. N-(L-Arginino)succinate <=> Fumarate + L-Arginine (R01086, EC 4.3.2.1). Catalysed by argininosuccinate lyase: argH (CMM_1995).
6. L-Arginine <=> CO2 + Ammonia. L-Arginine + 2 H2O <=> L-Ornithine + CO2 + 2 Ammonia (R13308, EC 3.5.3.27). Catalysed by arginine dihydrolase: CMM_0629.

## Pantothenate biosynthesis, valine/L-aspartate => pantothenate (module M00119, complete in this genome)
1. L-Valine <=> 3-Methyl-2-oxobutanoic acid. Reaction R01214 (ilvE), as in step 5 of module M00019.
2. 3-Methyl-2-oxobutanoic acid <=> 2-Dehydropantoate. 5,10-Methylenetetrahydrofolate + 3-Methyl-2-oxobutanoic acid + H2O <=> Tetrahydrofolate + 2-Dehydropantoate (R01226, EC 2.1.2.11). Catalysed by 3-methyl-2-oxobutanoate hydroxymethyltransferase: panB (CMM_1633).
3. 2-Dehydropantoate <=> (R)-Pantoate. (R)-Pantoate + NADP+ <=> 2-Dehydropantoate + NADPH + H+ (R02472, EC 1.1.1.169). Catalysed by 2-dehydropantoate 2-reductase: panE (CMM_0370), apbA (CMM_2145).
4. New starting compound: L-Aspartate <=> beta-Alanine. L-Aspartate <=> beta-Alanine + CO2 (R00489, EC 4.1.1.11). Catalysed by aspartate 1-decarboxylase: panD (CMM_0532).
5. (R)-Pantoate + beta-Alanine <=> Pantothenate. ATP + (R)-Pantoate + beta-Alanine <=> AMP + Diphosphate + Pantothenate (R02473, EC 6.3.2.1). Catalysed by pantoate--beta-alanine ligase: panC (CMM_0853).

## Leucine biosynthesis, 2-oxoisovalerate => 2-oxoisocaproate (module M00432, complete in this genome)
1. 3-Methyl-2-oxobutanoic acid + Acetyl-CoA <=> alpha-Isopropylmalate. alpha-Isopropylmalate + CoA <=> Acetyl-CoA + 3-Methyl-2-oxobutanoic acid + H2O (R01213, EC 2.3.3.13). Catalysed by 2-isopropylmalate synthase: leuA (CMM_1576).
2. alpha-Isopropylmalate <=> (2R,3S)-3-Isopropylmalate. alpha-Isopropylmalate <=> 2-Isopropylmaleate + H2O (R03968, EC 4.2.1.33). Catalysed by 3-isopropylmalate/(R)-2-methylmalate dehydratase large subunit: leuC (CMM_1341); 3-isopropylmalate/(R)-2-methylmalate dehydratase small subunit: leuD (CMM_1342). Then: (2R,3S)-3-Isopropylmalate <=> 2-Isopropylmaleate + H2O (R04001, EC 4.2.1.33). Catalysed by 3-isopropylmalate/(R)-2-methylmalate dehydratase large subunit: leuC; 3-isopropylmalate/(R)-2-methylmalate dehydratase small subunit: leuD.
3. (2R,3S)-3-Isopropylmalate => 4-Methyl-2-oxopentanoate. (2R,3S)-3-Isopropylmalate + NAD+ <=> (2S)-2-Isopropyl-3-oxosuccinate + NADH + H+ (R04426, EC 1.1.1.85). Catalysed by 3-isopropylmalate dehydrogenase: leuB (CMM_1104). Then: 4-Methyl-2-oxopentanoate + CO2 <=> (2S)-2-Isopropyl-3-oxosuccinate (R01652). Non-enzymatic.

## dTDP-L-Rha biosynthesis, Glc-1P => dTDP-L-Rha (module M00793, complete in this genome)
1. D-Glucose 1-phosphate <=> dTDP-glucose. dTTP + D-Glucose 1-phosphate <=> Diphosphate + dTDP-glucose (R02328, EC 2.7.7.24). Catalysed by glucose-1-phosphate thymidylyltransferase: rmlA (CMM_1013).
2. dTDP-glucose <=> dTDP-4-oxo-6-deoxy-D-glucose. dTDP-glucose <=> dTDP-4-oxo-6-deoxy-D-glucose + H2O (R06513, EC 4.2.1.46). Catalysed by dTDP-glucose 4,6-dehydratase: rmlB (CMM_1010).
3. dTDP-4-oxo-6-deoxy-D-glucose <=> dTDP-4-dehydro-beta-L-rhamnose (R06514, EC 5.1.3.13). Catalysed by dTDP-4-dehydrorhamnose 3,5-epimerase: rmlC (CMM_1012).
4. dTDP-4-dehydro-beta-L-rhamnose <=> dTDP-L-rhamnose. dTDP-L-rhamnose + NADP+ <=> dTDP-4-dehydro-beta-L-rhamnose + NADPH + H+ (R02777, EC 1.1.1.133). Catalysed by dTDP-4-dehydrorhamnose reductase: rmlD (CMM_1009).

## C10-C20 isoprenoid biosynthesis, bacteria (module M00364, complete in this genome)
1. Dimethylallyl diphosphate + Isopentenyl diphosphate <=> Geranyl diphosphate. Dimethylallyl diphosphate + Isopentenyl diphosphate <=> Diphosphate + Geranyl diphosphate (R01658, EC 2.5.1.1). Catalysed by geranylgeranyl diphosphate synthase, type I: CMM_1870; geranylgeranyl diphosphate synthase, type II: crtE (CMM_2888).
2. Geranyl diphosphate + Isopentenyl diphosphate <=> trans,trans-Farnesyl diphosphate. Geranyl diphosphate + Isopentenyl diphosphate <=> Diphosphate + trans,trans-Farnesyl diphosphate (R02003, EC 2.5.1.10). Catalysed by geranylgeranyl diphosphate synthase, type I: CMM_1870; geranylgeranyl diphosphate synthase, type II: crtE.
3. trans,trans-Farnesyl diphosphate + Isopentenyl diphosphate <=> Geranylgeranyl diphosphate. trans,trans-Farnesyl diphosphate + Isopentenyl diphosphate <=> Diphosphate + Geranylgeranyl diphosphate (R02061, EC 2.5.1.29). Catalysed by geranylgeranyl diphosphate synthase, type I: CMM_1870; geranylgeranyl diphosphate synthase, type II: crtE.

## Cysteine biosynthesis, serine => cysteine (module M00021, complete in this genome)
1. L-Serine <=> O-Acetyl-L-serine. L-Serine + Acetyl-CoA <=> O-Acetyl-L-serine + CoA (R00586, EC 2.3.1.30). Catalysed by serine O-acetyltransferase: cysE (CMM_0654), wcmM (CMM_1607).
2. O-Acetyl-L-serine + Hydrogen sulfide <=> L-Cysteine. O-Acetyl-L-serine + Hydrogen sulfide <=> L-Cysteine + Acetate (R00897, EC 2.5.1.47). Catalysed by cysteine synthase: cysK (CMM_0653).

## Heme biosynthesis, plants and bacteria, glutamate => heme (module M00121, partly present)
1. L-Glutamate <=> L-Glutamyl-tRNA(Glu). tRNA(Glu) + L-Glutamate + ATP <=> L-Glutamyl-tRNA(Glu) + Diphosphate + AMP (R05578, EC 6.1.1.17). Catalysed by glutamyl-tRNA synthetase: gluS (CMM_1108).
2. L-Glutamyl-tRNA(Glu) <=> (S)-4-Amino-5-oxopentanoate. L-Glutamyl-tRNA(Glu) + NADPH + H+ <=> (S)-4-Amino-5-oxopentanoate + tRNA(Glu) + NADP+ (R04109, EC 1.2.1.70). Catalysed by glutamyl-tRNA reductase: hemA (CMM_0586).
3. (S)-4-Amino-5-oxopentanoate <=> 5-Aminolevulinate. 5-Aminolevulinate <=> (S)-4-Amino-5-oxopentanoate (R02272, EC 5.4.3.8). Catalysed by glutamate-1-semialdehyde 2,1-aminomutase: hemL (CMM_0599).
4. 5-Aminolevulinate <=> Porphobilinogen. 2 5-Aminolevulinate <=> Porphobilinogen + 2 H2O (R00036, EC 4.2.1.24). Catalysed by porphobilinogen synthase: hemB (CMM_0598).
5. Porphobilinogen <=> Hydroxymethylbilane. 4 Porphobilinogen + H2O <=> Hydroxymethylbilane + 4 Ammonia (R00084, EC 2.5.1.61). Catalysed by hydroxymethylbilane synthase: hemC (CMM_0596).
6. Hydroxymethylbilane <=> Uroporphyrinogen III. Hydroxymethylbilane <=> Uroporphyrinogen III + H2O (R03165, EC 4.2.1.75). Catalysed by uroporphyrinogen-III synthase: hemD (CMM_0597).
7. Uroporphyrinogen III <=> Coproporphyrinogen III. Uroporphyrinogen III <=> Coproporphyrinogen III + 4 CO2 (R03197, EC 4.1.1.37). Catalysed by uroporphyrinogen decarboxylase: hemE (CMM_0587).
8. Coproporphyrinogen III <=> Protoporphyrinogen IX. Reaction R03220 or R06895. No gene is listed for this step.
9. Protoporphyrinogen IX <=> Protoporphyrin. Protoporphyrinogen IX + 3 Oxygen <=> Protoporphyrin + 3 Hydrogen peroxide (R03222, EC 1.3.3.4). Catalysed by protoporphyrinogen/coproporphyrinogen III oxidase: hemY (CMM_0588).
10. Protoporphyrin <=> Heme. Protoporphyrin + Fe2+ <=> Heme + 2 H+ (R00310, EC 4.98.1.1). Catalysed by protoporphyrin/coproporphyrin ferrochelatase: hemH (CMM_0595).

## Riboflavin biosynthesis, plants and bacteria, GTP => riboflavin/FMN/FAD (module M00125, partly present)
1. GTP <=> 2,5-Diamino-6-(5-phospho-D-ribosylamino)pyrimidin-4(3H)-one. GTP + 4 H2O <=> Formate + 2,5-Diamino-6-(5-phospho-D-ribosylamino)pyrimidin-4(3H)-one + 2 Orthophosphate (R00425, EC 3.5.4.25). Catalysed by 3,4-dihydroxy 2-butanone 4-phosphate synthase / GTP cyclohydrolase II: ribAB (CMM_0961).
2. 2,5-Diamino-6-(5-phospho-D-ribosylamino)pyrimidin-4(3H)-one <=> 5-Amino-6-(5'-phosphoribosylamino)uracil. 2,5-Diamino-6-(5-phospho-D-ribosylamino)pyrimidin-4(3H)-one + H2O <=> 5-Amino-6-(5'-phosphoribosylamino)uracil + Ammonia (R03459, EC 3.5.4.26). Catalysed by diaminohydroxyphosphoribosylaminopyrimidine deaminase / 5-amino-6-(5-phosphoribosylamino)uracil reductase: ribD (CMM_0963).
3. 5-Amino-6-(5'-phosphoribosylamino)uracil <=> 5-Amino-6-(5'-phospho-D-ribitylamino)uracil. 5-Amino-6-(5'-phospho-D-ribitylamino)uracil + NADP+ <=> 5-Amino-6-(5'-phosphoribosylamino)uracil + NADPH + H+ (R03458, EC 1.1.1.193). Catalysed by diaminohydroxyphosphoribosylaminopyrimidine deaminase / 5-amino-6-(5-phosphoribosylamino)uracil reductase: ribD.
4. 5-Amino-6-(5'-phospho-D-ribitylamino)uracil <=> 5-Amino-6-(1-D-ribitylamino)uracil. Reaction R07280. No gene is listed for this step.
5. New starting compound: D-Ribulose 5-phosphate <=> L-3,4-Dihydroxybutan-2-one 4-phosphate. D-Ribulose 5-phosphate <=> L-3,4-Dihydroxybutan-2-one 4-phosphate + Formate (R07281, EC 4.1.99.12). Catalysed by 3,4-dihydroxy 2-butanone 4-phosphate synthase / GTP cyclohydrolase II: ribAB.
6. 5-Amino-6-(1-D-ribitylamino)uracil + L-3,4-Dihydroxybutan-2-one 4-phosphate <=> 6,7-Dimethyl-8-(D-ribityl)lumazine. 5-Amino-6-(1-D-ribitylamino)uracil + L-3,4-Dihydroxybutan-2-one 4-phosphate <=> 6,7-Dimethyl-8-(D-ribityl)lumazine + 2 H2O + Orthophosphate (R04457, EC 2.5.1.78). Catalysed by 6,7-dimethyl-8-ribityllumazine synthase: ribH (CMM_0960).
7. 6,7-Dimethyl-8-(D-ribityl)lumazine <=> Riboflavin. 2 6,7-Dimethyl-8-(D-ribityl)lumazine <=> Riboflavin + 5-Amino-6-(1-D-ribitylamino)uracil (R00066, EC 2.5.1.9). Catalysed by riboflavin synthase: ribC (CMM_0962).
8. Riboflavin <=> FMN. ATP + Riboflavin <=> ADP + FMN (R00549, EC 2.7.1.26). Catalysed by riboflavin kinase / FMN adenylyltransferase: ribF (CMM_2141).
9. FMN <=> FAD. ATP + FMN <=> Diphosphate + FAD (R00161, EC 2.7.7.2). Catalysed by riboflavin kinase / FMN adenylyltransferase: ribF.

## Lysine biosynthesis, DAP aminotransferase pathway, aspartate => lysine (module M00527, partly present)
1. L-Aspartate <=> 4-Phospho-L-aspartate. Reaction R00480 (lysC), as in step 1 of module M00018.
2. 4-Phospho-L-aspartate <=> L-Aspartate 4-semialdehyde. Reaction R02291 (asdA), as in step 2 of module M00018.
3. L-Aspartate 4-semialdehyde <=> (2S,4S)-4-Hydroxy-2,3,4,5-tetrahydrodipicolinate. L-Aspartate 4-semialdehyde + Pyruvate <=> (2S,4S)-4-Hydroxy-2,3,4,5-tetrahydrodipicolinate + H2O (R10147, EC 4.3.3.7). Catalysed by 4-hydroxy-tetrahydrodipicolinate synthase: dapA (CMM_2035).
4. (2S,4S)-4-Hydroxy-2,3,4,5-tetrahydrodipicolinate <=> 2,3,4,5-Tetrahydrodipicolinate. 2,3,4,5-Tetrahydrodipicolinate + NAD+ + H2O <=> (2S,4S)-4-Hydroxy-2,3,4,5-tetrahydrodipicolinate + NADH + H+ (R04198, EC 1.17.1.8). Catalysed by 4-hydroxy-tetrahydrodipicolinate reductase: dapB (CMM_2040). Alternatively: 2,3,4,5-Tetrahydrodipicolinate + NADP+ + H2O <=> (2S,4S)-4-Hydroxy-2,3,4,5-tetrahydrodipicolinate + NADPH + H+ (R04199, EC 1.17.1.8). Catalysed by 4-hydroxy-tetrahydrodipicolinate reductase: dapB.
5. 2,3,4,5-Tetrahydrodipicolinate <=> LL-2,6-Diaminoheptanedioate. Reaction R07613. No gene is listed for this step.
6. LL-2,6-Diaminoheptanedioate <=> meso-2,6-Diaminoheptanedioate (R02735, EC 5.1.1.7). Catalysed by diaminopimelate epimerase: dapF (CMM_2021).
7. meso-2,6-Diaminoheptanedioate <=> L-Lysine. meso-2,6-Diaminoheptanedioate <=> L-Lysine + CO2 (R00451, EC 4.1.1.20). Catalysed by diaminopimelate decarboxylase: lysA (CMM_1152).

## Menaquinone biosynthesis, chorismate (+ polyprenyl-PP) => menaquinol (module M00116, partly present)
1. Chorismate <=> Isochorismate (R01717, EC 5.4.4.2). Catalysed by menaquinone-specific isochorismate synthase: menF (CMM_2810).
2. Isochorismate <=> 2-Succinyl-5-enolpyruvyl-6-hydroxy-3-cyclohexene-1-carboxylate. Isochorismate + 2-Oxoglutarate <=> 2-Succinyl-5-enolpyruvyl-6-hydroxy-3-cyclohexene-1-carboxylate + CO2 (R08165, EC 2.2.1.9). Catalysed by 2-succinyl-5-enolpyruvyl-6-hydroxy-3-cyclohexene-1-carboxylate synthase: menD (CMM_2812).
3. 2-Succinyl-5-enolpyruvyl-6-hydroxy-3-cyclohexene-1-carboxylate <=> (1R,6R)-6-Hydroxy-2-succinylcyclohexa-2,4-diene-1-carboxylate. Reaction R08166. No gene is listed for this step.
4. (1R,6R)-6-Hydroxy-2-succinylcyclohexa-2,4-diene-1-carboxylate <=> 2-Succinylbenzoate. 2-Succinylbenzoate + H2O <=> (1R,6R)-6-Hydroxy-2-succinylcyclohexa-2,4-diene-1-carboxylate (R04031, EC 4.2.1.113). Catalysed by o-succinylbenzoate synthase: menC (CMM_0573).
5. 2-Succinylbenzoate <=> 2-Succinylbenzoyl-CoA. ATP + 2-Succinylbenzoate + CoA <=> AMP + Diphosphate + 2-Succinylbenzoyl-CoA (R04030, EC 6.2.1.26). Catalysed by o-succinylbenzoate---CoA ligase: menE (CMM_0577).
6. 2-Succinylbenzoyl-CoA <=> 1,4-Dihydroxy-2-naphthoyl-CoA. 2-Succinylbenzoyl-CoA <=> 1,4-Dihydroxy-2-naphthoyl-CoA + H2O (R07263, EC 4.1.3.36). Catalysed by naphthoate synthase: menB (CMM_0576).
7. 1,4-Dihydroxy-2-naphthoyl-CoA <=> 1,4-Dihydroxy-2-naphthoate. Reaction R07262. No gene is listed for this step.
8. 1,4-Dihydroxy-2-naphthoate + all-trans-Polyprenyl diphosphate <=> Demethylmenaquinol. all-trans-Polyprenyl diphosphate + 1,4-Dihydroxy-2-naphthoate <=> Demethylmenaquinol + Diphosphate + CO2 (R10757, EC 2.5.1.74). Catalysed by 1,4-dihydroxy-2-naphthoate polyprenyltransferase: menA (CMM_2816).
9. Demethylmenaquinol <=> Menaquinol. Demethylmenaquinol + S-Adenosyl-L-methionine <=> Menaquinol + S-Adenosyl-L-homocysteine (R09736, EC 2.1.1.163). Catalysed by demethylmenaquinone methyltransferase / 2-methoxy-6-polyprenyl-1,4-benzoquinol methylase: menH (CMM_2808).

## Shikimate pathway, phosphoenolpyruvate + erythrose-4P => chorismate (module M00022, partly present)
1. Phosphoenolpyruvate + D-Erythrose 4-phosphate <=> 2-Dehydro-3-deoxy-D-arabino-heptonate 7-phosphate. Phosphoenolpyruvate + D-Erythrose 4-phosphate + H2O <=> 2-Dehydro-3-deoxy-D-arabino-heptonate 7-phosphate + Orthophosphate (R01826, EC 2.5.1.54). Catalysed by 3-deoxy-7-phosphoheptulonate synthase: aroG (CMM_1874).
2. 2-Dehydro-3-deoxy-D-arabino-heptonate 7-phosphate <=> 3-Dehydroquinate. 2-Dehydro-3-deoxy-D-arabino-heptonate 7-phosphate <=> 3-Dehydroquinate + Orthophosphate (R03083, EC 4.2.3.4). Catalysed by 3-dehydroquinate synthase: aroB (CMM_1796).
3. 3-Dehydroquinate <=> 3-Dehydroshikimate. 3-Dehydroquinate <=> 3-Dehydroshikimate + H2O (R03084, EC 4.2.1.10). Catalysed by 3-dehydroquinate dehydratase II: aroQ (CMM_1794).
4. 3-Dehydroshikimate <=> Shikimate. Reaction R02413. No gene is listed for this step.
5. Shikimate <=> Shikimate 3-phosphate. ATP + Shikimate <=> ADP + Shikimate 3-phosphate (R02412, EC 2.7.1.71). Catalysed by shikimate kinase: aroK (CMM_1797).
6. Shikimate 3-phosphate <=> 5-O-(1-Carboxyvinyl)-3-phosphoshikimate. Phosphoenolpyruvate + Shikimate 3-phosphate <=> Orthophosphate + 5-O-(1-Carboxyvinyl)-3-phosphoshikimate (R03460, EC 2.5.1.19). Catalysed by 3-phosphoshikimate 1-carboxyvinyltransferase: aroA (CMM_1318).
7. 5-O-(1-Carboxyvinyl)-3-phosphoshikimate <=> Chorismate. 5-O-(1-Carboxyvinyl)-3-phosphoshikimate <=> Chorismate + Orthophosphate (R01714, EC 4.2.3.5). Catalysed by chorismate synthase: aroC (CMM_1798).

## Tryptophan biosynthesis, chorismate => tryptophan (module M00023, partly present)
1. Chorismate <=> Anthranilate. Chorismate + Ammonia <=> Anthranilate + Pyruvate + H2O (R00985, EC 4.1.3.27). Catalysed by anthranilate synthase component I: trpE1 (CMM_1767). Alternatively: Chorismate + L-Glutamine <=> Anthranilate + Pyruvate + L-Glutamate (R00986, EC 4.1.3.27). Catalysed by anthranilate synthase component I: trpE1.
2. Anthranilate <=> N-(5-Phospho-D-ribosyl)anthranilate. N-(5-Phospho-D-ribosyl)anthranilate + Diphosphate <=> Anthranilate + 5-Phospho-alpha-D-ribose 1-diphosphate (R01073, EC 2.4.2.18). Catalysed by anthranilate phosphoribosyltransferase: trpD (CMM_1833).
3. N-(5-Phospho-D-ribosyl)anthranilate <=> 1-(2-Carboxyphenylamino)-1-deoxy-D-ribulose 5-phosphate (R03509, EC 5.3.1.24). Catalysed by phosphoribosyl isomerase A: hisA.
4. 1-(2-Carboxyphenylamino)-1-deoxy-D-ribulose 5-phosphate <=> Indoleglycerol phosphate. 1-(2-Carboxyphenylamino)-1-deoxy-D-ribulose 5-phosphate <=> Indoleglycerol phosphate + CO2 + H2O (R03508, EC 4.1.1.48). Catalysed by indole-3-glycerol phosphate synthase: trpC (CMM_1764).
5. Indoleglycerol phosphate <=> L-Tryptophan. L-Serine + Indoleglycerol phosphate <=> L-Tryptophan + D-Glyceraldehyde 3-phosphate + H2O (R02722, EC 4.2.1.20). Catalysed by tryptophan synthase alpha chain: trpA (CMM_1762); tryptophan synthase beta chain: trpB (CMM_1763).

## Trehalose biosynthesis, D-glucose-1P => trehalose (module M00565, partly present)
1. D-Glucose 1-phosphate <=> ADP-glucose. ATP + D-Glucose 1-phosphate <=> Diphosphate + ADP-glucose (R00948, EC 2.7.7.27). Catalysed by glucose-1-phosphate adenylyltransferase: glgC (CMM_1719).
2. ADP-glucose <=> Amylose. Reaction R02421. No gene is listed for this step.
3. Amylose <=> Starch (R02110, EC 2.4.1.18). Catalysed by 1,4-alpha-glucan branching enzyme: glgB (CMM_1397).
4. Starch <=> Maltodextrin. Starch + n H2O <=> (n+1) Maltodextrin (R11261, EC 3.2.1.68). Catalysed by isoamylase: CMM_0765, treX (CMM_1432).
5. Maltodextrin <=> 1-alpha-D-[(1->4)-alpha-D-Glucosyl](n-1)-alpha-D-glucopyranoside (R01824, EC 5.4.99.15). Catalysed by (1->4)-alpha-D-glucan 1-alpha-D-glucosylmutase: treY (CMM_1431).
6. 1-alpha-D-[(1->4)-alpha-D-Glucosyl](n-1)-alpha-D-glucopyranoside <=> alpha,alpha-Trehalose. 1-alpha-D-[(1->4)-alpha-D-Glucosyl](n-1)-alpha-D-glucopyranoside + H2O <=> alpha,alpha-Trehalose + Maltodextrin (R11256, EC 3.2.1.141). Catalysed by maltooligosyltrehalose trehalohydrolase: treZ (CMM_1430).

## Phenylalanine biosynthesis, chorismate => phenylpyruvate => phenylalanine (module M00024, partly present)
1. Chorismate <=> Prephenate (R01715, EC 5.4.99.5). Catalysed by chorismate mutase: tyrA (CMM_0710); chorismate mutase: CMM_0278.
2. Prephenate <=> Phenylpyruvate. Prephenate <=> Phenylpyruvate + H2O + CO2 (R01373, EC 4.2.1.51). Catalysed by prephenate dehydratase: pheA (CMM_0514).
3. Phenylpyruvate <=> L-Phenylalanine. L-Phenylalanine + 2-Oxoglutarate <=> Phenylpyruvate + L-Glutamate (R00694, EC 2.6.1.1, 2.6.1.9). Catalysed by aspartate aminotransferase: aspC (CMM_2790); histidinol-phosphate aminotransferase: hisC1, hisC2.

## Further reactions
- OPC8-CoA <=> trans-2-Enoyl-OPC8-CoA. OPC8-CoA + FAD <=> trans-2-Enoyl-OPC8-CoA + FADH2 (R07888, EC 1.3.3.6). Catalysed by acyl-CoA oxidase: CMM_0813.
- 3-Oxo-OPC8-CoA <=> OPC6-CoA. OPC6-CoA + Acetyl-CoA <=> CoA + 3-Oxo-OPC8-CoA (R07891, EC 2.3.1.16). Catalysed by acetyl-CoA acyltransferase: fadA (CMM_1662).
- OPC6-CoA <=> trans-2-Enoyl-OPC6-CoA. OPC6-CoA + FAD <=> trans-2-Enoyl-OPC6-CoA + FADH2 (R07892, EC 1.3.3.6). Catalysed by acyl-CoA oxidase: CMM_0813.
- 3-Oxo-OPC6-CoA <=> OPC4-CoA. OPC4-CoA + Acetyl-CoA <=> CoA + 3-Oxo-OPC6-CoA (R07895, EC 2.3.1.16). Catalysed by acetyl-CoA acyltransferase: fadA.
- OPC4-CoA <=> trans-2-Enoyl-OPC4-CoA. OPC4-CoA + FAD <=> trans-2-Enoyl-OPC4-CoA + FADH2 (R07896, EC 1.3.3.6). Catalysed by acyl-CoA oxidase: CMM_0813.
- 3-Oxo-OPC4-CoA <=> (+)-7-Isojasmonic acid CoA. (+)-7-Isojasmonic acid CoA + Acetyl-CoA <=> CoA + 3-Oxo-OPC4-CoA (R07899, EC 2.3.1.16). Catalysed by acetyl-CoA acyltransferase: fadA.
- Acetyl-CoA <=> Acetoacetyl-CoA. 2 Acetyl-CoA <=> CoA + Acetoacetyl-CoA (R00238, EC 2.3.1.16). Catalysed by acetyl-CoA acyltransferase: fadA.
- 2-Phosphoglycolate <=> Glycolate. 2-Phosphoglycolate + H2O <=> Glycolate + Orthophosphate (R01334, EC 3.1.3.18). Catalysed by phosphoglycolate phosphatase: CMM_2828, CMM_2866.
- Glycolate + Oxygen <=> Glyoxylate + Hydrogen peroxide (R00475, EC 1.1.3.15). Catalysed by glycolate dehydrogenase FAD-linked subunit: CMM_2071.
- Hydrogen peroxide <=> Oxygen. 2 Hydrogen peroxide <=> Oxygen + 2 H2O (R00009, EC 1.11.1.6). Catalysed by catalase: katA (CMM_0737).
- Glyoxylate + L-Glutamate <=> 2-Oxoglutarate + Glycine. Glycine + 2-Oxoglutarate <=> Glyoxylate + L-Glutamate (R00372, EC 2.6.1.-). Catalysed by 2-aminoadipate transaminase: CMM_2969.
- Glycine <=> L-Serine. 5,10-Methylenetetrahydrofolate + Glycine + H2O <=> Tetrahydrofolate + L-Serine (R00945, EC 2.1.2.1). Catalysed by glycine hydroxymethyltransferase: glyA (CMM_2522).
- Glycine <=> Ammonia. Glycine + Tetrahydrofolate + NAD+ <=> 5,10-Methylenetetrahydrofolate + Ammonia + CO2 + NADH + H+ (R01221, EC 1.4.1.27). Catalysed by glycine cleavage system P protein (glycine dehydrogenase): gcvP (CMM_2195); dihydrolipoyl dehydrogenase: lpdB (CMM_1642); glycine cleavage system T protein (aminomethyltransferase): gcvT (CMM_2197); glycine cleavage system H protein: gcvH (CMM_2196).
- 2-Methoxy-6-all-trans-polyprenyl-1,4-benzoquinol <=> 5-Methoxy-2-methyl-3-(all-trans-polyprenyl)benzene-1,4-diol. S-Adenosyl-L-methionine + 2-Methoxy-6-all-trans-polyprenyl-1,4-benzoquinol <=> S-Adenosyl-L-homocysteine + 5-Methoxy-2-methyl-3-(all-trans-polyprenyl)benzene-1,4-diol (R09737, EC 2.1.1.201). Catalysed by demethylmenaquinone methyltransferase / 2-methoxy-6-polyprenyl-1,4-benzoquinol methylase: menH.
- D-Fructose 6-phosphate <=> D-Mannose 6-phosphate. D-Mannose 6-phosphate <=> D-Fructose 6-phosphate (R00772, EC 5.3.1.8). Catalysed by mannose-6-phosphate isomerase: manA (CMM_1027).
- D-Mannose 6-phosphate <=> D-Mannose 1-phosphate (R01818, EC 5.4.2.8). Catalysed by phosphomannomutase: manB (CMM_0988), CMM_1034.
- D-Mannose 1-phosphate <=> GDP-mannose. GTP + D-Mannose 1-phosphate <=> Diphosphate + GDP-mannose (R00885, EC 2.7.7.13). Catalysed by mannose-1-phosphate guanylyltransferase: manC (CMM_0974).
- Anthraniloyl-CoA <=> 2-Methylquinolin-4-ol. Anthraniloyl-CoA + 2 Malonyl-CoA <=> 2-Methylquinolin-4-ol + 3 CO2 + 3 CoA (R12049, EC 2.3.1.-). Catalysed by acyl carrier protein: acpP (CMM_1617).
- Indoleglycerol phosphate <=> Indole. Indoleglycerol phosphate <=> Indole + D-Glyceraldehyde 3-phosphate (R02340, EC 4.2.1.20). Catalysed by tryptophan synthase alpha chain: trpA; tryptophan synthase beta chain: trpB.
- L-Methionine <=> S-Adenosyl-L-methionine. Orthophosphate + Diphosphate + S-Adenosyl-L-methionine <=> ATP + L-Methionine + H2O (R00177, EC 2.5.1.6). Catalysed by S-adenosylmethionine synthetase: metK (CMM_1777).
- Acetyl-CoA + Oxaloacetate <=> Citrate. Citrate + CoA <=> Acetyl-CoA + H2O + Oxaloacetate (R00351, EC 2.3.3.1, 2.3.3.5). Catalysed by citrate synthase: gltA2 (CMM_2171); 2-methylcitrate synthase: gltA1 (CMM_2371).
- Citrate <=> cis-Aconitate. Citrate <=> cis-Aconitate + H2O (R01325, EC 4.2.1.3). Catalysed by aconitate hydratase A / 2-methylisocitrate dehydratase: acnA (CMM_1659).
- cis-Aconitate <=> Isocitrate. Isocitrate <=> cis-Aconitate + H2O (R01900, EC 4.2.1.3). Catalysed by aconitate hydratase A / 2-methylisocitrate dehydratase: acnA.
- L-Arogenate <=> L-Phenylalanine. L-Arogenate <=> L-Phenylalanine + H2O + CO2 (R00691, EC 4.2.1.51). Catalysed by prephenate dehydratase: pheA.
- L-Lysine <=> Cadaverine. L-Lysine <=> Cadaverine + CO2 (R00462, EC 4.1.1.18). Catalysed by lysine decarboxylase: CMM_2095.
- Cadaverine => N-Hydroxycadaverine. Cadaverine + FADH2 + Oxygen <=> N-Hydroxycadaverine + FAD + H2O (R13598, EC 1.14.13.-). Catalysed by putrescine/cadaverine/1,3-diaminopropane N-hydroxylase: alcA (CMM_2094).
- trans,trans-Farnesyl diphosphate <=> di-trans,poly-cis-Undecaprenyl diphosphate. trans,trans-Farnesyl diphosphate + 8 Isopentenyl diphosphate <=> di-trans,poly-cis-Undecaprenyl diphosphate + 8 Diphosphate (R06447, EC 2.5.1.31). Catalysed by undecaprenyl diphosphate synthase: uppS1 (CMM_1579).
- Acyl-carrier protein + Malonyl-CoA <=> Malonyl-[acyl-carrier protein]. Malonyl-CoA + Acyl-carrier protein <=> CoA + Malonyl-[acyl-carrier protein] (R01626, EC 2.3.1.39). Catalysed by [acyl-carrier-protein] S-malonyltransferase: fabD (CMM_1619).
- Acetyl-CoA <=> Malonyl-CoA. ATP + Acetyl-CoA + HCO3- <=> ADP + Orthophosphate + Malonyl-CoA (R00742, EC 6.4.1.2). Catalysed by acetyl-CoA/propionyl-CoA/long-chain acyl-CoA carboxylase, biotin carboxylase, biotin carboxyl carrier protein: accA (CMM_0991).
- Acetaldehyde <=> Acetate. Acetaldehyde + NAD+ + H2O <=> Acetate + NADH + H+ (R00710, EC 1.2.1.3). Catalysed by aldehyde dehydrogenase (NAD+): CMM_0269.
- Acetate <=> Acetyl-CoA. ATP + Acetate + CoA <=> AMP + Diphosphate + Acetyl-CoA (R00235, EC 6.2.1.1). Catalysed by acetyl-CoA synthetase: acsA1 (CMM_0922), acsA2 (CMM_1788), CMM_1932.
- Propanoyl-CoA + Acetyl-CoA <=> 2-Methylacetoacetyl-CoA. Propanoyl-CoA + Acetyl-CoA <=> CoA + 2-Methylacetoacetyl-CoA (R00927, EC 2.3.1.16). Catalysed by acetyl-CoA acyltransferase: fadA.
- cis-beta-D-Glucosyl-2-hydroxycinnamate <=> cis-2-Hydroxycinnamate. cis-beta-D-Glucosyl-2-hydroxycinnamate + H2O <=> cis-2-Hydroxycinnamate + D-Glucose (R04998, EC 3.2.1.21). Catalysed by beta-glucosidase: bglB (CMM_0082), bglC (CMM_0083), bglF (CMM_0100), CMM_0947, bglK (CMM_1041); beta-glucosidase: bglA (CMM_0088), bglG (CMM_0101), bglJ (CMM_0883), bglL (CMM_2249).
- Malonyl-CoA <=> Dodecanoyl-[acyl-carrier protein]. Malonyl-CoA + Acetyl-CoA <=> Dodecanoyl-[acyl-carrier protein] (R11671). Catalysed by 3-oxoacyl-[acyl-carrier protein] reductase: CMM_1795; [acyl-carrier-protein] S-malonyltransferase: fabD.
- L-Aspartate <=> Oxaloacetate. L-Aspartate + 2-Oxoglutarate <=> Oxaloacetate + L-Glutamate (R00355, EC 2.6.1.1). Catalysed by aspartate aminotransferase: aspC.
